biotin biosynthesis I in Lachnospiraceae bacterium RM5
Subsystem of 1200721.0 (lanl/friendlyNets), a genome-scale metabolic model of Lachnospiraceae bacterium RM5. It holds 9 reactions and 3 genes.
The model file names no subsystems; reactions are grouped by the subsystem or pathway that their identifiers have in BiGG, VMH, KEGG or MetaCyc, so a group may be only a fragment of its pathway.

- S-Adenosyl-L-methionine + Malonyl-acyl-carrierprotein- => S-Adenosyl-homocysteine + Malonyl-acp-methyl-ester in the cytosol. rxn41452_c0 (EC 2.1.1.197), no gene assigned.
- Malonyl-acp-methyl-ester + Malonyl-acyl-carrierprotein- <=> CO2 + ACP + 3-Ketoglutaryl-ACP-methyl-ester in the cytosol. 3-oxo-glutaryl-[acp] methyl ester synthase, encoded by SEQ26715.1.
- 3-Ketoglutaryl-ACP-methyl-ester + NADPH + H+ <=> 3-Hydroxyglutaryl-ACP-methyl-ester + NADP in the cytosol. 3-oxo-glutaryl-[acp] methyl ester reductase (EC 1.1.1.100), encoded by SEQ26677.1.
- 3-Hydroxyglutaryl-ACP-methyl-ester => Enoylglutaryl-ACP-methyl-esters + H2O in the cytosol. RXN-11477 (EC 4.2.1.59), encoded by SEQ26792.1.
- NADPH + H+ + Enoylglutaryl-ACP-methyl-esters => Glutaryl-ACP-methyl-esters + NADP in the cytosol. RXN-11478 (EC 1.3.1.10), no gene assigned.
- Malonyl-acyl-carrierprotein- + Glutaryl-ACP-methyl-esters => CO2 + ACP + 3-Ketopimeloyl-ACP-methyl-esters in the cytosol. RXN-11479 (EC 2.3.1.41), no gene assigned.
- 3-Ketopimeloyl-ACP-methyl-esters + NADPH + H+ <=> NADP + 3-hydroxypimeloyl-ACP-methyl-esters in the cytosol. 3-oxo-pimeloyl-[acp] methyl ester reductase (EC 1.1.1.100), encoded by SEQ26677.1.
- 3-hydroxypimeloyl-ACP-methyl-esters => Enoylpimeloyl-ACP-methyl-esters + H2O in the cytosol. RXN-11481 (EC 4.2.1.59), encoded by SEQ26792.1.
- NADPH + H+ + Enoylpimeloyl-ACP-methyl-esters => NADP + O-[S-(6-methoxycarbonylhexanoyl)pantetheine-4'-phosphoryl]-L-serine(1-) residue in the cytosol. RXN-11482 (EC 1.3.1.10), no gene assigned.

Genes: SEQ26677.1, SEQ26792.1, SEQ26715.1